A KEGG organism pathway
Organism: Sphingobium sp. WTD-1 (Prokaryotes > Bacteria > Alphaproteobacteria > Sphingobium)
Derived from the reference map by orthology, which does not show that the pathway is active here.
Only part of this genome's gene assignments is listed here.

[Reactions]
2-Hydroxy-2,4-pentadienoate => 4-Hydroxy-2-oxopentanoate. 2-Hydroxy-2,4-pentadienoate + H2O <=> 4-Hydroxy-2-oxopentanoate (R02601, EC 4.2.1.80). Catalysed by 2-keto-4-pentenoate hydratase: N6H05_19075.

Name of this pathway: Dioxin degradation - Sphingobium sp. WTD-1
KEGG pathway spwt00621
Class: Metabolism > Xenobiotics biodegradation and metabolism
